ReBMGly (HelgeMonsson/MasterThesis): Histidine metabolism
Organism: Escherichia coli str. K-12 substr. MG1655
10 reactions and 9 genes.
The model file names no subsystems; reactions are grouped by the subsystem or pathway that their identifiers have in BiGG, VMH, KEGG or MetaCyc, so a group may be only a fragment of its pathway.

1. Phosphoribosylpyrophosphate synthetase, EC 2.7.6.1
   ATP + Alpha-D-Ribose 5-phosphate ⇌ AMP + H+ + 5-Phospho-alpha-D-ribose 1-diphosphate  (cytosol)
   Genes: prs

2. ATP phosphoribosyltransferase, EC 2.4.2.17
   ATP + 5-Phospho-alpha-D-ribose 1-diphosphate → Diphosphate + 1-(5-Phosphoribosyl)-ATP  (cytosol)
   Genes: hisG

3. Phosphoribosyl-ATP pyrophosphatase, EC 3.6.1.31
   H2O + 1-(5-Phosphoribosyl)-ATP → H+ + Diphosphate + 1-(5-Phosphoribosyl)-AMP  (cytosol)
   Genes: hisI

4. Phosphoribosyl-AMP cyclohydrolase, EC 3.5.4.19
   H2O + 1-(5-Phosphoribosyl)-AMP → 1-(5-Phosphoribosyl)-5-[(5-phosphoribosylamino)methylideneamino]imidazole-4-carboxamide  (cytosol)
   Genes: hisI

5. 1-(5-phosphoribosyl)-5-[(5-phosphoribosylamino)methylideneamino)imidazole-4-carboxamide isomerase, EC 5.3.1.16
   1-(5-Phosphoribosyl)-5-[(5-phosphoribosylamino)methylideneamino]imidazole-4-carboxamide ⇌ 5-[(5-phospho-1-deoxyribulos-1-ylamino)methylideneamino]-1-(5-phosphoribosyl)imidazole-4-carboxamide  (cytosol)
   Genes: hisA

6. Imidazole-glycerol-3-phosphate synthase, EC 2.4.2.-, 4.1.3.-, 4.3.2.
   L-Glutamine + 5-[(5-phospho-1-deoxyribulos-1-ylamino)methylideneamino]-1-(5-phosphoribosyl)imidazole-4-carboxamide → 5-Amino-1-(5-Phospho-D-ribosyl)imidazole-4-carboxamide + D-erythro-1-(Imidazol-4-yl)glycerol 3-phosphate + L-Glutamate + H+  (cytosol)
   Genes: hisH and hisF

7. Imidazoleglycerol-phosphate dehydratase, EC 4.2.1.19
   D-erythro-1-(Imidazol-4-yl)glycerol 3-phosphate → H2O + 3-(Imidazol-4-yl)-2-oxopropyl phosphate  (cytosol)
   Genes: hisB

8. Histidinol-phosphate transaminase, EC 2.6.1.9
   L-Glutamate + 3-(Imidazol-4-yl)-2-oxopropyl phosphate → 2-Oxoglutarate + L-Histidinol phosphate  (cytosol)
   Genes: hisC

9. Histidinol-phosphatase, EC 3.1.3.15
   H2O + L-Histidinol phosphate → L-Histidinol + Phosphate  (cytosol)
   Genes: hisB

10. Histidinol dehydrogenase, EC 1.1.1.23
   H2O + L-Histidinol + 2 NAD+ → 3 H+ + L-Histidine + 2 NADH  (cytosol)
   Genes: hisD

Genes: hisG, hisD, hisB, hisC, hisH, hisF, hisI, hisA, prs